1262910.0 (lanl/friendlyNets): genome-scale metabolic model of Oscillibacter sp. CAG:155
File 1262910.0.xml in the GitHub repository lanl/friendlyNets.

The model has 937 reactions, 911 metabolites and 519 genes. Metabolites by compartment: cytosol 811, extracellular space 100.
The model file names no subsystems; reactions are grouped by the subsystem or pathway that their identifiers have in BiGG, VMH, KEGG or MetaCyc, so a group may be only a fragment of its pathway.

Subsystems (reactions, genes):
- Reactions with no subsystem: 188, 130
- Transport: 109, 81
- Exchange and demand reactions: 103, 0
- Purine metabolism: 62, 42
- Pyrimidine metabolism: 61, 39
- Fatty acid biosynthesis: 23, 10
- Glycine, serine and threonine metabolism: 19, 18
- Arginine and proline metabolism: 18, 20
- Cysteine and methionine metabolism: 17, 17
- Terpenoid backbone biosynthesis: 14, 8
- Porphyrin and chlorophyll metabolism: 14, 1
- Glycolysis / Gluconeogenesis: 13, 17
- Nicotinate and nicotinamide metabolism: 13, 11
- Lysine biosynthesis: 12, 11
- Histidine metabolism: 11, 12
- Alanine, aspartate and glutamate metabolism: 11, 23
- Phenylalanine, tyrosine and tryptophan biosynthesis: 11, 8
- Ubiquinone and other terpenoid-quinone biosynthesis: 11, 5
- Riboflavin metabolism: 9, 5
- One carbon pool by folate: 9, 5
- Pentose phosphate pathway: 9, 10
- biotin biosynthesis I: 9, 4
- Citrate cycle (TCA cycle): 8, 11
- Pentose and glucuronate interconversions: 8, 10
- Thiamine metabolism: 8, 6
- Vitamin B6 metabolism: 8, 5
- Amino sugar and nucleotide sugar metabolism: 8, 7
- Peptidoglycan biosynthesis: 7, 5
- Fatty Acid Degradation: 7, 3
- Pantothenate and CoA biosynthesis: 6, 5
- Fatty acid elongation: 6, 2
- Propanoate metabolism: 6, 9
- Biotin metabolism: 6, 1
- Starch and sucrose metabolism: 5, 4
- Galactose metabolism: 5, 5
- Pyruvate metabolism: 5, 5
- Glyoxylate and dicarboxylate metabolism: 4, 5
- Methane metabolism: 4, 3
- Glycerolipid metabolism: 4, 5
- Valine, leucine and isoleucine degradation: 4, 3
- molybdenum cofactor biosynthesis: 4, 4
- Fructose and mannose metabolism: 3, 2
- Glycerophospholipid metabolism: 3, 1
- Carbon fixation in photosynthetic organisms: 3, 5
- Folate biosynthesis: 3, 2
- Butanoate metabolism: 3, 4
- D-Glutamine and D-glutamate metabolism: 3, 3
- Sulfur metabolism: 3, 1
- superpathway of chorismate metabolism: 3, 0
- ubiquinol-8 biosynthesis (eukaryotic): 3, 0
- glycine biosynthesis II: 3, 0
- Benzoate degradation: 2, 2
- Taurine and hypotaurine metabolism: 2, 2
- Phenylalanine metabolism: 2, 6
- Nitrogen metabolism: 2, 1
- Glutathione metabolism: 2, 3
- Valine, leucine and isoleucine biosynthesis: 2, 2
- Tyrosine metabolism: 2, 1
- D-Alanine metabolism: 2, 4
- L-methionine biosynthesis I: 2, 0
- sulfide oxidation III (persulfide dioxygenase): 2, 0
- S-adenosyl-L-methionine cycle I: 1, 1
- (aminomethyl)phosphonate degradation: 1, 1
- 2-deoxy-D-glucose 6-phosphate degradation: 1, 1
- poly(ribitol phosphate) wall teichoic acid biosynthesis I (B. subtilis): 1, 1
- L-lysine biosynthesis I: 1, 3
- rubber biosynthesis: 1, 1
- heterolactic fermentation: 1, 1
- ATP biosynthesis: 1, 7
- ophiobolin F biosynthesis: 1, 1
- enterobacterial common antigen biosynthesis: 1, 1
- Selenocompound metabolism: 1, 1
- L-methionine salvage from L-homocysteine: 1, 1
- beta-Alanine metabolism: 1, 1
- Lipopolysaccharide biosynthesis: 1, 2
- 9-decynoate biosynthesis: 1, 2
- muropeptide degradation: 1, 1
- sedoheptulose bisphosphate bypass: 1, 2
- thiamine diphosphate biosynthesis I (E. coli): 1, 1
- base-degraded thiamine salvage: 1, 1
- cytidylyl molybdenum cofactor biosynthesis: 1, 1
- methylerythritol phosphate pathway I: 1, 1
- Lysine degradation: 1, 0
- Tryptophan metabolism: 1, 0
- L-lysine degradation VII: 1, 0
- pyridoxal 5'-phosphate biosynthesis II: 1, 0
- mixed acid fermentation: 1, 0
- L-cysteine degradation II: 1, 0
- sulfur oxidation II (Fe+3-dependent): 1, 0

Biomass reaction biomass: 0.00719528 Siroheme + 0.00719528 Calomide + 0.00719528 Mn2+ + 0.0544956 L-Tryptophan + 0.00309563 glycerol teichoic acid (n=45), linked, unsubstituted + 0.0251172 Phosphatidylglycerol dioctadecanoyl + 0.00719528 Sulfate + 0.00309563 Stearoyllipoteichoic acid (n=24), linked, glucose substituted + 0.0251172 phosphatidylethanolamine dioctadecanoyl + 0.00719528 Heme + 0.0251172 Stearoylcardiolipin (B. subtilis) + 0.00309563 glycerol teichoic acid (n=45), linked, D-ala substituted + 0.00309563 tcam + 0.00719528 Ca2+ + 0.00309563 Stearoyllipoteichoic acid (n=24), linked, D-alanine substituted + 0.00719528 Cl- + 0.00719528 5-Methyltetrahydrofolate + 0.00309563 glycerol teichoic acid (n=45), linked, glucose substituted + 0.00719528 2-Demethylmenaquinone 8 + 0.0116907 dGTP + 0.00719528 S-Adenosyl-L-methionine + 0.409331 Glycine + 0.176189 L-Phenylalanine + RNA transcription + Protein biosynthesis + 0.161028 L-Proline + 0.00719528 Tetrahydrofolate + 0.00719528 FAD + 0.0151845 TTP + 0.0424026 GTP + 0.11104 L-Tyrosine + 0.186842 L-Threonine + 0.00309563 Stearoyllipoteichoic acid (n=24), linked, unsubstituted + 0.267561 L-Alanine + 0.0261242 CTP + 0.261005 L-Glutamine + 41.2914 ATP + 0.00719528 NADP + 0.056954 L-Cysteine + 0.00719528 Fe2+ + 0.00719528 BIOT + 0.193398 L-Arginine + 0.00719528 Putrescine + 0.34746 L-Leucine + 0.00719528 UDP-N-acetylglucosamine + 0.00719528 CoA + 0.00719528 ACP + 0.00719528 Spermidine + 0.00309563 Stearoyllipoteichoic acid (n=24), linked, N-acetyl-D-glucosamine + 0.148326 L-Aspartate + 0.00719528 TPP + 0.00719528 Mg + 0.00309563 Bactoprenyl diphosphate + 0.00719528 NAD + DNA replication + 0.261005 L-Glutamate + 0.00309563 Peptidoglycan polymer (n subunits) + 0.0151845 dATP + 0.00719528 FMN + 0.00719528 K+ + 0.216753 L-Serine + 0.00719528 GSH + 0.00719528 Zn2+ + 0.00719528 Menaquinone 8 + 0.307716 L-Valine + 0.148326 L-Asparagine + 41.257 H+ + 0.0819482 L-Histidine + 0.113498 L-Methionine + 0.0116907 dCTP + 0.00719528 Riboflavin + 0.270429 L-Isoleucine + 0.0282247 UTP + 0.00719528 fe3 + 0.323695 L-Lysine + 0.00719528 10-Formyltetrahydrofolate + 0.00719528 Ubiquinone-8 + 0.00719528 Co2+ + 0.00719528 Cu2+ + 0.00719528 Pyridoxal phosphate => 0.00719528 Cobinamide + 0.00719528 apo-ACP + 0.00719528 Dimethylbenzimidazole + Biomass + 41.2498 Phosphate + 41.257 ADP + 0.0123825 Peptidoglycan polymer (n-1 subunits) + 45.354 H2O + 0.184897 PPi